filled_rev_v2_KBase_model (marichards/methanococcus), a genome-scale metabolic model of an organism or community that the file does not name: subsystems with one or two reactions
The model file names no subsystems; reactions are grouped by the subsystem or pathway that their identifiers have in BiGG, VMH, KEGG or MetaCyc, so a group may be only a fragment of its pathway.

Benzoate degradation
1. 4-Carboxymuconolactone carboxy-lyase, EC 4.1.1.44
   4-Carboxymuconolactone + H+ -> CO2 + 3-oxoadipate-enol-lactone  (cytosol_0)
   Genes: kb|g.575.peg.807 or kb|g.575.peg.486

Lysine degradation
1. L-Lysine 2,3-aminomutase, EC 5.4.3.2
   L-Lysine <-> L-beta-Lysine  (cytosol_0)
   Genes: kb|g.575.peg.861

superpathway of chorismate metabolism
1. GTP 7,8-8,9-dihydrolase, EC 3.5.4.16
   H2O + GTP -> 7,8-Dihydroneopterin 3'-triphosphate + Formate + H+  (cytosol_0)
   Genes: kb|g.575.peg.34

D-Alanine metabolism
1. L-Alanine racemase, EC 5.1.1.1
   L-Alanine <-> D-Alanine  (cytosol_0)
   Genes: kb|g.575.peg.1512

Vitamin B6 metabolism
1. O-Phospho-4-hydroxy-L-threonine phospho-lyase (adding water), EC 4.2.3.1
   H2O + 4-(Phosphonooxy)-threonine -> 4-Hydroxy-L-threonine + H+ + Phosphate  (cytosol_0)
   Genes: kb|g.575.peg.135
2. rxn05144
   L-Glutamine + Glyceraldehyde3-phosphate + D-Ribulose5-phosphate -> L-Glutamate + 3 H2O + 2 H+ + Phosphate + Pyridoxal phosphate  (cytosol_0)
   Genes: kb|g.575.peg.103 or kb|g.575.peg.1656

Glycerolipid metabolism
1. Glycerol:NAD+ oxidoreductase, EC 1.1.1.-, 1.1.1.1, 1.1.1.21
   NAD + Glycerol <-> NADH + D-Glyceraldehyde + H+  (cytosol_0)
   Genes: kb|g.575.peg.802

Butanoate metabolism
1. Acetoacetate:CoA ligase (AMP-forming), EC 6.2.1.16
   CoA + ATP + H+ + Acetoacetate -> AMP + Acetoacetyl-CoA + PPi  (cytosol_0)
   Genes: kb|g.575.peg.566

Carbon fixation in photosynthetic organisms
1. D-Fructose 6-phosphate:D-glyceraldehyde-3-phosphate glycolaldehyde, EC 2.2.1.1
   D-fructose-6-phosphate + Glyceraldehyde3-phosphate <-> D-Erythrose4-phosphate + D-Xylulose5-phosphate  (cytosol_0)
   Genes: kb|g.575.peg.1113 or kb|g.575.peg.1115

long-chain fatty acid activation
1. fatty-acid--CoA ligase (octadecanoate), EC 6.2.1.3
   CoA + ATP + H+ + ocdca -> strcoa + AMP + PPi  (cytosol_0)
   Genes: kb|g.575.peg.566
2. fatty-acid--CoA ligase (tetradecanoate), EC 6.2.1.3
   Myristic acid + CoA + ATP + H+ -> Myristoyl-CoA + AMP + PPi  (cytosol_0)
   Genes: kb|g.575.peg.566

Pentose and glucuronate interconversions
1. UTP:alpha-D-glucose-1-phosphate uridylyltransferase, EC 2.7.7.9
   Glucose-1-phosphate + UTP <-> PPi + UDP-glucose  (cytosol_0)
   Genes: kb|g.575.peg.1091
2. UDPglucose:NAD+ oxidoreductase, EC 1.1.1.22
   2 NAD + H2O + UDP-glucose <-> UDPglucuronate + 2 NADH + 3 H+  (cytosol_0)
   Genes: kb|g.575.peg.706

superpathway of purine nucleotides de novo biosynthesis II
1. glycinamide ribonucleotide transformylase, EC 2.1.2.-
   GAR + Formate + ATP -> N-Formyl-GAR + ADP + H+ + Phosphate  (cytosol_0)
   Genes: kb|g.575.peg.123

Fructose and mannose metabolism
1. L-Fuculose-1-phosphate lactaldehyde-lyase, EC 4.1.2.17
   L-Fuculose1-phosphate <-> L-Lactaldehyde + Glycerone-phosphate  (cytosol_0)
   Genes: kb|g.575.peg.1187
2. D-Mannose 6-phosphate 1,6-phosphomutase, EC 5.4.2.8
   D-mannose-6-phosphate <-> D-Mannose1-phosphate  (cytosol_0)
   Genes: kb|g.575.peg.1372 or kb|g.575.peg.1077

Fatty acid biosynthesis
1. Palmitate:CoA ligase (AMP-forming), EC 6.2.1.3
   CoA + ATP + H+ + Palmitate -> AMP + Palmitoyl-CoA + PPi  (cytosol_0)
   Genes: kb|g.575.peg.566
2. beta-ketoacyl-ACP synthase (2), EC 2.3.1.180
   CoA + Acetoacetyl-ACP + CO2 -> Malonyl-acyl-carrierprotein- + Acetyl-CoA + H+  (cytosol_0)
   Genes: kb|g.575.peg.1211

Synthesis and degradation of ketone bodies
1. (S)-3-Hydroxy-3-methylglutaryl-CoA acetoacetyl-CoA-lyase, EC 2.3.3.10, 4.1.3.5
   Acetyl-CoA + Acetoacetyl-CoA + H2O -> HMG-CoA + CoA + H+  (cytosol_0)
   Genes: kb|g.575.peg.1211

Galactose metabolism
1. UDPglucose 4-epimerase, EC 5.1.3.2
   UDP-glucose <-> UDP-galactose  (cytosol_0)
   Genes: kb|g.575.peg.1090

Phenylalanine metabolism
1. L-Phenylalanine:2-oxoglutarate aminotransferase, EC 2.6.1.1, 2.6.1.5, 2.6.1.57
   2-Oxoglutarate + L-Phenylalanine <-> L-Glutamate + Phenylpyruvate  (cytosol_0)
   Genes: ((kb|g.575.peg.315) and (kb|g.575.peg.316)) or ((kb|g.575.peg.713) and (kb|g.575.peg.714))
2. Phenylacetate:CoA ligase, EC 6.2.1.30
   PACT + CoA + ATP -> Phenylacetyl-CoA + AMP + PPi  (cytosol_0)
   Genes: ((kb|g.575.peg.315) and (kb|g.575.peg.316)) or ((kb|g.575.peg.713) and (kb|g.575.peg.714))

Polyketide sugar unit biosynthesis
1. dTDP-4-amino-4,6-dideoxy-D-glucose:2-oxoglutarate aminotransferase, EC 2.6.1.33
   dTDP-4-amino-4,6-dideoxy-D-glucose + 2-Oxoglutarate <-> L-Glutamate + dTDP-4-oxo-6-deoxy-D-glucose  (cytosol_0)
   Genes: kb|g.575.peg.351

enterobacterial common antigen biosynthesis
1. UDP-N-acetylglucosamine:undecaprenylphosphate N-acetylglucosamine -1-phosphate transferase, EC 2.7.8.33
   UDP-N-acetylglucosamine + Undecaprenylphosphate <-> UMP + Undecaprenyl diphospho N-acetyl-glucosamine  (cytosol_0)
   Genes: kb|g.575.peg.1423

rubber biosynthesis
1. Farnesyl diphosphate:Isopentenyl diphosphate farnesyl transferase, EC 2.5.1.-
   Farnesyldiphosphate + Isopentenyldiphosphate -> trans,trans,cis-Geranylgeranyl diphosphate + PPi  (cytosol_0)
   Genes: kb|g.575.peg.1345

Carbon fixation pathways in prokaryotes
1. Succinate:(acceptor) oxidoreductase, EC 1.3.99.1
   FADH2 + Fumarate -> FAD + Succinate  (cytosol_0)
   Genes: (kb|g.575.peg.1277) and (kb|g.575.peg.1067)

(aminomethyl)phosphonate degradation
1. Pyrophosphate phosphohydrolase, EC 3.6.1.1
   H2O + PPi -> 2 H+ + 2 Phosphate  (cytosol_0)
   Genes: kb|g.575.peg.219

Sulfur metabolism
1. hydrogen-sulfide:NADP+ oxidoreductase, EC 1.8.1.2, 1.8.2.2
   3 NADPH + Sulfite + 4 H+ -> 3 NADP + 3 H2O + H2S  (cytosol_0)
   Genes: kb|g.575.peg.78

heptadecane biosynthesis
1. acyl-[acyl-carrier-protein] synthetase  (n-C18:0), EC 6.2.1.20
   ACP + ATP + H+ + ocdca -> AMP + PPi + Octadecanoyl-ACP  (cytosol_0)
   Genes: unknown gene

Streptomycin biosynthesis
1. dTTP:alpha-D-glucose-1-phosphate thymidylyltransferase, EC 2.7.7.24
   TTP + Glucose-1-phosphate -> dTDPglucose + PPi  (cytosol_0)
   Genes: kb|g.575.peg.1076
2. dTDPglucose 4,6-hydro-lyase, EC 4.2.1.46
   dTDPglucose -> H2O + dTDP-4-oxo-6-deoxy-D-glucose  (cytosol_0)
   Genes: kb|g.575.peg.1090

L-lysine biosynthesis I
1. L-Aspartate-4-semialdehyde hydro-lyase (adding pyruvate and, EC 4.2.1.52
   Pyruvate + L-Aspartate4-semialdehyde -> Dihydrodipicolinate + 2 H2O + H+  (cytosol_0)
   Genes: kb|g.575.peg.576

L-isoleucine degradation I
1. (S)-3-methyl-2-oxopentanoate:NAD+ 2-oxidoreductase, EC 1.2.1.-, 1.2.1.25
   3MOP + NAD + CoA -> 2-Methylbutyryl-CoA + NADH + CO2  (cytosol_0)
   Genes: kb|g.575.peg.1259

Lipopolysaccharide biosynthesis
1. D-glycero-D-manno-heptose 1,7-bisphosphate phosphatase, EC 3.1.3.82
   H2O + D-Glycero-D-manno-heptose1-7-bisphosphate -> D-Glycero-D-manno-heptose1-phosphate + H+ + Phosphate  (cytosol_0)
   Genes: (kb|g.575.peg.359) and (kb|g.575.peg.1170) and (kb|g.575.peg.590)
2. 3 Hydroxytetradecanoly acyl carrier protein UDP N acetyl, EC 2.3.1.129
   UDP-N-acetylglucosamine + HMA -> UDP-3-O-(beta-hydroxymyristoyl)-N-acetylglucosamine + ACP  (cytosol_0)
   Genes: kb|g.575.peg.350

superpathway of (Kdo)2-lipid A biosynthesis
1. D-Arabinose-5-phosphate ketol-isomerase, EC 5.3.1.13
   D-Ribulose5-phosphate -> D-Arabinose5-phosphate  (cytosol_0)
   Genes: kb|g.575.peg.1016

beta-Alanine metabolism
1. L-Aspartate 1-carboxy-lyase, EC 4.1.1.11, 4.1.1.15
   L-Aspartate + H+ -> beta-Alanine + CO2  (cytosol_0)
   Genes: unknown gene
2. Pantoate beta alanine ligase AMP forming, EC 6.3.2.1
   beta-Alanine + Pantoate + ATP -> AMP + PAN + PPi  (cytosol_0)
   Genes: kb|g.575.peg.87

ophiobolin F biosynthesis
1. GGTT, EC 2.5.1.81
   Isopentenyldiphosphate + Geranylgeranyl diphosphate -> pendp + PPi  (cytosol_0)
   Genes: kb|g.575.peg.45

Fatty Acid Degradation
1. Acetyl-CoA:acetyl-CoA C-acetyltransferase, EC 2.3.1.9
   2 Acetyl-CoA -> CoA + Acetoacetyl-CoA  (cytosol_0)
   Genes: kb|g.575.peg.1212

glycolysis V (Pyrococcus)
1. ADP:D-glucose 6-phosphotransferase, EC 2.7.1.147
   D-Glucose + ADP <-> D-glucose-6-phosphate + AMP  (cytosol_0)
   Genes: kb|g.575.peg.1296

superpathway of branched chain amino acid biosynthesis
1. ketol-acid reductoisomerase (2-Acetolactate), EC 1.1.1.86
   2-Aceto-2-hydroxybutanoate + NADPH + H+ <-> NADP + 2,3-Dihydroxy-3-methylvalerate  (cytosol_0)
   Genes: kb|g.575.peg.654

Transport, extracellular
1. ATP synthase Sodium utilizing, EC 3.6.1.15, 3.6.1.3, 3.6.1.5
   4 Na+ [extracellular space] + ADP [cytosol_0] + H+ [cytosol_0] + Phosphate [cytosol_0] <-> H2O [cytosol_0] + 4 Na+ [cytosol_0] + ATP [cytosol_0]
   Genes: (kb|g.575.peg.1038) and (kb|g.575.peg.1039) and (kb|g.575.peg.1040) and (kb|g.575.peg.1041) and (kb|g.575.peg.1042) and (kb|g.575.peg.1043) and (kb|g.575.peg.1044) and (kb|g.575.peg.1045) and (kb|g.575.peg.1046)

Tyrosine metabolism
1. L Tyrosine carboxylase, EC 4.1.1.25, 4.1.1.28
   H+ + L-Tyrosine -> Tyramine + CO2  (cytosol_0)
   Genes: kb|g.575.peg.131
2. 4-Hydroxyphenylacetate:CoA ligase (AMP-forming), EC 6.2.1.-
   4-Hydroxyphenylacetate + CoA + ATP + H+ -> AMP + PPi + 4-Hydroxyphenylacetyl-CoA  (cytosol_0)
   Genes: ((kb|g.575.peg.315) and (kb|g.575.peg.316)) or ((kb|g.575.peg.713) and (kb|g.575.peg.714))

Tryptophan metabolism
1. L-Tryptophan:2-oxoglutarate aminotransferase, EC 2.6.1.27
   2-Oxoglutarate + L-Tryptophan <-> Indolepyruvate + L-Glutamate  (cytosol_0)
   Genes: ((kb|g.575.peg.315) and (kb|g.575.peg.316)) or ((kb|g.575.peg.713) and (kb|g.575.peg.714))

Inorganic Ion Transport and Metabolism
1. Selenate_transport
   Selenate [extracellular space] <-> Selenate [cytosol_0]
   Genes: unknown gene